One subsystem of 131 (SBRG/bigg_models), a genome-scale metabolic model of an organism or community that the file does not name: 4 reactions and 4 genes.

- 2 Glyoxylate + H+ -> CO2 + 2-Hydroxy-3-oxopropanoate in the cytosol. Glyoxalate carboligase (EC 4.1.1.47), encoded by EcE24377A_0544.
- (R)-Glycerate + ATP -> H+ + 3-Phospho-D-glycerate + ADP in the cytosol. Glycerate kinase (EC 2.7.1.31), encoded by EcE24377A_0551.
- H+ + NADH + Glyoxylate -> Glycolate + NAD+ in the cytosol. Glycolate dehydrogenase (NAD) (EC 1.1.1.26, 1.1.1.29, 1.1.1.79), encoded by EcE24377A_4049 or ghrA.
- H+ + NADPH + Glyoxylate -> Glycolate + NADP+ in the cytosol. Glycolate dehydrogenase (NADP) (EC 1.1.1.79), encoded by ghrA or EcE24377A_4049.

Genes: EcE24377A_0544, EcE24377A_0551, EcE24377A_4049, ghrA

Subsystem: Glyoxylate Metabolism